AGORA2 Haemophilus influenzae RdAW: Cholesterol metabolism
Organism: Haemophilus influenzae RdAW
4 reactions and 3 genes.
Reactions are grouped by the subsystem they have in other AGORA2 strains.

1. Dimethylallyltranstransferase (DMATT), EC 2.5.1.1
   Dimethylallyl diphosphate + Isopentenyl diphosphate -> Geranyl diphosphate + Diphosphate  (cytoplasm)
   Genes: unknown gene and HICG_RS04135 and HICG_RS07840 and unknown gene

2. Geranyltranstransferase (GRTT), EC 2.5.1.10
   Geranyl diphosphate + Isopentenyl diphosphate -> Farnesyl diphosphate + Diphosphate  (cytoplasm)
   Genes: unknown gene and HICG_RS04135 and unknown gene and HICG_RS07840

3. Farnesyltranstransferase (FRTT), EC 2.5.1.29
   Farnesyl diphosphate + Isopentenyl diphosphate -> 2-trans,6-trans,10-trans-geranylgeranyl diphosphate(3-) + Diphosphate  (cytoplasm)
   Genes: HICG_RS07840

4. Farnesyltranstransferase (Trans, Trans, Cis-Geranylgeranyl Diphosphate-Generating) (FT), EC 2.5.1.-
   Farnesyl diphosphate + Isopentenyl diphosphate -> Diphosphate + trans,trans,cis-Geranylgeranyl diphosphate  (cytoplasm)
   Genes: HICG_RS07655